EMBL GEMs Phocaeicola abscessus CCUG 55929: Mannan Metabolism
Organism: Phocaeicola abscessus CCUG 55929
3 reactions and 1 gene.
The model file names no subsystems; reactions are grouped by the subsystem or pathway that their identifiers have in BiGG, VMH, KEGG or MetaCyc, so a group may be only a fragment of its pathway.

1. Mannase (MANA3)
   H2O + Mannotetraose => D-Mannose + Mannotriose (beta-1,4)  (cytosol)
   Genes: BN102_RS07325

2. Mannase (MANA2)
   H2O + Mannotriose (beta-1,4) => D-Mannose + Mannobiose (beta-1,4)  (cytosol)
   Genes: BN102_RS07325

3. Mannase (MANA1)
   H2O + Mannobiose (beta-1,4) => 2 D-Mannose  (cytosol)
   Genes: BN102_RS07325